De Novo Triacylglycerol Biosynthesis TG(8:0/i-16:0/i-18:0) (SMP0103021, PW104061)

Organism: Mus musculus
Category: Metabolic

Summary:
A triglyceride (TG, triacylglycerol, TAG, or triacylglyceride) is an ester derived from glycerol and three fatty acids. Triglycerides are the main constituents of body fat in humans and other animals, as well as vegetable fat. They are also present in the blood to enable the bidirectional transference of adipose fat and blood glucose from the liver, and are a major component of human skin oils (Wikipedia). De novo biosynthesis of triglycerides is also known as the phosphatidic acid pathway, and it is mainly associated with the liver and adipose tissue. All membrane-localized enzymes are coloured dark green in the image. First, dihydroxyacetone phosphate (or glycerone phosphate) from glycolysis is used by the cytosolic enzyme glycerol-3-phosphate dehydrogenase [NAD(+)] to synthesize sn-glycerol 3-phosphate. Second, the mitochondrial outer membrane enzyme glycerol-3-phosphate acyltransferase esterifies an acyl-group to the sn-1 position of sn-glycerol 3-phosphate to form 1-acyl-sn-glycerol 3-phosphate (lysophosphatidic acid or LPA). The next three steps are localized to the endoplasmic reticulum membrane. The enzyme 1-acyl-sn-glycerol-3-phosphate acyltransferase converts LPA into phosphatidic acid (1,2-diacyl-sn-glycerol 3-phosphate) by esterifying an acyl-group to the sn-2 position of the glycerol backbone. Next, magnesium-dependent phosphatidate phosphatase catalyzes the conversion of phosphatidic acid into diacylglycerol. Last, the enzyme diacylglycerol O-acyltransferase synthesizes triacylglycerol from diacylglycerol and a fatty acyl-CoA.

Reactions and transport:
1. NADH + Dihydroxyacetone phosphate + Hydrogen Ion => NAD + Glycerol 3-phosphate; catalyst: Glycerol-3-phosphate dehydrogenase [NAD(+)], cytoplasmic (Gpd1)
2. Octanoyl-CoA + Glycerol 3-phosphate => Coenzyme A + LPA(8:0/0:0); catalyst: Glycerol-3-phosphate acyltransferase 1, mitochondrial (Gpam)
3. Transport: LPA(8:0/0:0) [Mitochondrial Outer Membrane] => LPA(8:0/0:0) [Endoplasmic Reticulum Membrane]
4. LPA(8:0/0:0) + Isohexadecanoyl-CoA => Coenzyme A + PA(8:0/i-16:0); catalyst: 1-acyl-sn-glycerol-3-phosphate acyltransferase beta (Agpat2)
5. Water + PA(8:0/i-16:0) => DG(8:0/i-16:0/0:0) + Phosphate; catalyst: Phosphatidate phosphatase LPIN1 (Lpin1)
6. DG(8:0/i-16:0/0:0) + Isooctadecanoyl-CoA => Coenzyme A + TG(8:0/i-16:0/i-18:0); catalyst: Diacylglycerol O-acyltransferase 1 (Dgat1)

Linked pathways:
Glycolysis via Dihydroxyacetone phosphate

Proteins:
Diacylglycerol O-acyltransferase 1 (Dgat1, Q9Z2A7); Glycerol-3-phosphate acyltransferase 1, mitochondrial (Gpam, Q61586); Phosphatidate phosphatase LPIN1 (Lpin1, Q91ZP3); 1-acyl-sn-glycerol-3-phosphate acyltransferase beta (Agpat2, Q8K3K7); Glycerol-3-phosphate dehydrogenase [NAD(+)], cytoplasmic (Gpd1, P13707)

Metabolites:
Coenzyme A; DG(8:0/i-16:0/0:0); Dihydroxyacetone phosphate; Glycerol 3-phosphate; Hydrogen Ion; Isohexadecanoyl-CoA; Isooctadecanoyl-CoA; LPA(8:0/0:0); NAD; NADH; Octanoyl-CoA; PA(8:0/i-16:0); Phosphate; TG(8:0/i-16:0/i-18:0); Water